One subsystem of iEcun (maureencarey/paradigm), a genome-scale metabolic model of an organism or community that the file does not name: 16 reactions.
The model file names no subsystems; reactions are grouped by the subsystem or pathway that their identifiers have in BiGG, VMH, KEGG or MetaCyc, so a group may be only a fragment of its pathway.

reaction | equation | compartment | EC | gene rule | PMID
Coniferonic acid:CoA ligase (AMP-forming) | ATP + Coniferonic acid (18:4(5Z,9Z,12Z,15Z)) + Coenzyme A → AMP + Coniferonyl-coa + H+ + Diphosphate | cytoplasm | - | - | -
Fatty acid  CoA ligase  tetradecenoate | ATP + Coenzyme A + Tetradecenoate (n-C14:1) → AMP + Diphosphate + Tetradecenoyl-CoA (n-C14:1CoA) | cytoplasm | 6.2.1.3 | - | -
Pinolenic acid:CoA ligase (AMP-forming) | ATP + Coenzyme A + Pinolenic acid (18:3(5Z,9Z,12Z)) → AMP + Pinolenyl-coa + Diphosphate | cytoplasm | - | - | -
Acetyl CoA C acetyltransferase  octanoyl CoA   peroxisomal | 3-Oxodecanoyl-CoA + Coenzyme A → Acetyl-CoA + Octanoyl-CoA (n-C8:0CoA) | cytoplasm | 2.3.1.16, 2.3.1.9 | - | -
Hexanoyl-CoA:acetyl-CoA C-acyltransferase | 3-Oxooctanoyl-CoA + Coenzyme A → Acetyl-CoA + Hexanoyl-CoA (n-C6:0CoA) | cytoplasm | 2.3.1.9 | - | -
Long-chain-fatty-acid-[acyl-carrier-protein] ligase (18:1(9Z)) | Acyl carrier protein + ATP + Octadecenoate (18:1(9Z)) → AMP + H+ + Cis-octadec-9-enoyl-[acyl-carrier protein] ((9Z)-n-C18:1) + Diphosphate | cytoplasm | - | - | -
Long-chain-fatty-acid-[acyl-carrier-protein] ligase (14:0) | Acyl carrier protein + ATP + Tetradecanoate (n-C14:0) → AMP + H+ + Myristoyl-ACP (n-C14:0ACP) + Diphosphate | cytoplasm | 6.2.1.20 | - | -
Long-chain-fatty-acid-[acyl-carrier-protein] ligase (16:0) | Acyl carrier protein + ATP + Hexadecanoate (n-C16:0) → AMP + H+ + Palmitoyl-ACP (n-C16:0ACP) + Diphosphate | cytoplasm | 6.2.1.20 | - | -
Long-chain-fatty-acid-[acyl-carrier-protein] ligase (16:1(9Z)) | Acyl carrier protein + ATP + Hexadecenoate (n-C16:1) → AMP + H+ + Cis-hexadec-9-enoyl-[acyl-carrier protein] (n-C16:1) + Diphosphate | cytoplasm | - | - | -
Acetyl CoA C acyltransferase  decanoyl CoA   peroxisomal | 3-Oxododecanoyl-CoA + Coenzyme A → Acetyl-CoA + Decanoyl-CoA (n-C10:0CoA) | cytoplasm | 2.3.1.9 | - | -
Acetyl CoA C acetyltransferase  dodecanoyl   peroxisomal | 3-Oxotetradecanoyl-CoA + Coenzyme A → Acetyl-CoA + Dodecanoyl-CoA (n-C12:0CoA) | cytoplasm | 2.3.1.16, 2.3.1.9 | - | -
Acetyl CoA acyltransferase  tetradecanoyl CoA   peroxisomal | 3-Oxohexadecanoyl-CoA + Coenzyme A → Acetyl-CoA + Tetradecanoyl-CoA (n-C14:0CoA) | cytoplasm | 2.3.1.16, 2.3.1.155, 2.3.1.9 | - | -
Acetyl CoA acyltransferase  tetracosanoyl CoA   peroxisomal | 3 Oxohexacosyl CoA + Coenzyme A → Acetyl-CoA + Tetracosanoyl CoA n C240CoA | cytoplasm | - | - | -
Long-chain-fatty-acid-[acyl-carrier-protein] ligase (18:1(11Z)) | Acyl carrier protein + ATP + Octadecenoate (n-C18:1) → AMP + H+ + Cis-octadec-11-enoyl-[acyl-carrier protein] (n-C18:1) + Diphosphate | cytoplasm | - | - | -
Long-chain-fatty-acid-[acyl-carrier-protein] ligase (18:0) | Acyl carrier protein + ATP + Octadecanoate (n-C18:0) → AMP + H+ + Octadecanoyl-ACP (n-C18:0ACP) + Diphosphate | cytoplasm | 6.2.1.20 | - | -
Butanoyl-CoA:acetyl-CoA C-butanoyltransferase | 3-Oxohexanoyl-CoA + Coenzyme A → Acetyl-CoA + Butanoyl-CoA | cytoplasm | 2.3.1.16, 2.3.1.9 | - | -

Subsystem: Fatty Acid Metabolism